# Metabolic pathways - Acetobacterium wieringae (part 5 of 5)
KEGG pathway awi01100
Organism: Acetobacterium wieringae (Prokaryotes > Bacteria > Clostridia > Acetobacterium)
Genes are placed on KEGG's reference pathway by orthology. The organism may not use every step.
Only part of this genome's gene assignments is listed here.

Further reactions
Undecaprenyl-diphospho-N-acetylmuramoyl-L-alanyl-D-glutamyl-meso-2,6-diaminopimeloyl-D-alanyl-D-alanine <=> Undecaprenyl-diphospho-N-acetylmuramoyl-(N-acetylglucosamine)-L-alanyl-D-glutamyl-meso-2,6-diaminopimeloyl-D-alanyl-D-alanine. Undecaprenyl-diphospho-N-acetylmuramoyl-L-alanyl-D-glutamyl-meso-2,6-diaminopimeloyl-D-alanyl-D-alanine + UDP-N-acetyl-alpha-D-glucosamine <=> Undecaprenyl-diphospho-N-acetylmuramoyl-(N-acetylglucosamine)-L-alanyl-D-glutamyl-meso-2,6-diaminopimeloyl-D-alanyl-D-alanine + UDP (R05032, EC 2.4.1.227). Catalysed by UDP-N-acetylglucosamine--N-acetylmuramyl-(pentapeptide) pyrophosphoryl-undecaprenol N-acetylglucosamine transferase: murG (CHL1_002812).
Cellobiose <=> D-Glucose. Cellobiose + H2O <=> 2 D-Glucose (R00306, EC 3.2.1.21). Catalysed by beta-glucosidase: CHL1_001443.
Cellodextrin <=> Cellobiose. Cellodextrin + (n-2) H2O <=> (n-2) D-Glucose + Cellobiose (R02887, EC 3.2.1.21). Catalysed by beta-glucosidase: CHL1_001443.
beta-D-Glucoside <=> D-Glucose. beta-D-Glucoside + H2O <=> D-Glucose + ROH (R03527, EC 3.2.1.21). Catalysed by beta-glucosidase: CHL1_001443.
3-Dehydro-L-gulonate <=> 3-Dehydro-L-gulonate 6-phosphate. 3-Dehydro-L-gulonate + ATP <=> 3-Dehydro-L-gulonate 6-phosphate + ADP (R07127, EC 2.7.1.53). Catalysed by L-xylulokinase: CHL1_001988.
L-Xylulose <=> L-Xylulose 5-phosphate. ATP + L-Xylulose <=> ADP + L-Xylulose 5-phosphate (R01901, EC 2.7.1.53). Catalysed by L-xylulokinase: CHL1_001988.
O-Succinyl-L-homoserine <=> 2-Oxobutanoate. O-Succinyl-L-homoserine + H2O <=> 2-Oxobutanoate + Succinate + Ammonia (R00999, EC 2.5.1.48). Catalysed by cystathionine gamma-synthase: CHL1_002295.
O-Succinyl-L-homoserine <=> L-Homocysteine. O-Succinyl-L-homoserine + Hydrogen sulfide <=> L-Homocysteine + Succinate (R01288, EC 2.5.1.48). Catalysed by cystathionine gamma-synthase: CHL1_002295.
Nicotinate D-ribonucleotide <=> Nicotinate. Nicotinate D-ribonucleotide + Diphosphate + ADP + Orthophosphate <=> Nicotinate + 5-Phospho-alpha-D-ribose 1-diphosphate + ATP + H2O + H+ (R01724, EC 6.3.4.21). Catalysed by nicotinate phosphoribosyltransferase: CHL1_000184.
Nicotinate D-ribonucleotide <=> Nicotinate D-ribonucleoside. Nicotinate D-ribonucleotide + H2O <=> Nicotinate D-ribonucleoside + Orthophosphate (R03346, EC 3.1.3.5). Catalysed by 5'-nucleotidase: CHL1_000157; 5'-nucleotidase: CHL1_000026; 5'-nucleotidase / UDP-sugar diphosphatase: CHL1_002478.
NAD+ <=> NADP+. ATP + NAD+ <=> ADP + NADP+ (R00104, EC 2.7.1.23). Catalysed by NAD+ kinase: CHL1_002532.
NAD+ <=> Nicotinamide. NAD+ + Histone N6-acetyl-L-lysine + H2O <=> Nicotinamide + Histone-L-lysine + O-Acetyl-ADP-ribose + H+ (R10633, EC 2.3.1.286). Catalysed by NAD-dependent protein deacetylase/lipoamidase: CHL1_002827.
NAD+ <=> Nicotinamide. NAD+ + Protein N6-acetyl-L-lysine + H2O <=> Nicotinamide + Protein lysine + O-Acetyl-ADP-ribose + H+ (R10634, EC 2.3.1.286). Catalysed by NAD-dependent protein deacetylase/lipoamidase: CHL1_002827.
dGDP <=> dGTP. dGTP + Pyruvate <=> dGDP + Phosphoenolpyruvate (R01858, EC 2.7.1.40). Catalysed by pyruvate kinase: pyk.
dGDP <=> dGMP. ATP + dGMP <=> ADP + dGDP (R02090, EC 2.7.4.8). Catalysed by guanylate kinase: gmk.
L-Alanine <=> Pyruvate. L-Alanine + NAD+ + H2O <=> Pyruvate + Ammonia + NADH + H+ (R00396, EC 1.4.1.1). Catalysed by alanine dehydrogenase: ald (CHL1_001096).
L-Alanine <=> D-Alanine (R00401, EC 5.1.1.1). Catalysed by alanine racemase: alr (CHL1_000338).
Formylmethanofuran <=> Formate. Formylmethanofuran + H2O <=> Formate + Methanofuran (R08060, EC 1.2.7.12). Catalysed by formylmethanofuran dehydrogenase subunit E: CHL1_000120, CHL1_002717, CHL1_002823.
Formate <=> CO2. Formate + NAD+ <=> H+ + CO2 + NADH (R00519, EC 1.17.1.9). Catalysed by formate dehydrogenase major subunit: CHL1_002108.
L-Citrulline <=> L-Arginine. L-Arginine + H2O <=> L-Citrulline + Ammonia (R00552, EC 3.5.3.6). Catalysed by arginine deiminase: CHL1_002914.
Indole <=> L-Tryptophan. L-Serine + Indole <=> L-Tryptophan + H2O (R00674, EC 4.2.1.20). Catalysed by tryptophan synthase alpha chain: trpA; tryptophan synthase beta chain: trpB; tryptophan synthase beta chain: CHL1_002990.
Pyridoxamine phosphate <=> Pyridoxamine. ATP + Pyridoxamine <=> ADP + Pyridoxamine phosphate (R02493, EC 2.7.1.35). Catalysed by pyridoxine kinase: CHL1_000900.
O-Phospho-L-serine <=> L-Cysteine. O-Phospho-L-serine + Hydrogen sulfide <=> L-Cysteine + Orthophosphate (R07274, EC 2.5.1.47). Catalysed by cysteine synthase: CHL1_000065, CHL1_002299, cysK.
Thymidine <=> dTMP. dTMP + H2O <=> Thymidine + Orthophosphate (R01569, EC 3.1.3.5). Catalysed by 5'-nucleotidase: CHL1_000157; 5'-nucleotidase: CHL1_000026; 5'-nucleotidase / UDP-sugar diphosphatase: CHL1_002478.
Coenzyme F420 <=> Coenzyme F420-3. ATP + Coenzyme F420 + L-Glutamate <=> ADP + Coenzyme F420-3 + Orthophosphate (R09401, EC 6.3.2.32). Catalysed by gamma-F420-2:alpha-L-glutamate ligase: CHL1_000930, CHL1_000931.
Biotin <=> Biotinyl-5'-AMP. ATP + Biotin <=> Diphosphate + Biotinyl-5'-AMP (R01074, EC 6.3.4.15). Catalysed by BirA family transcriptional regulator, biotin operon repressor / biotin---[acetyl-CoA-carboxylase] ligase: CHL1_000039.
Biotinyl-5'-AMP <=> Holo-[carboxylase]. Biotinyl-5'-AMP + Apo-[carboxylase] <=> AMP + Holo-[carboxylase] (R05145, EC 6.3.4.15). Catalysed by BirA family transcriptional regulator, biotin operon repressor / biotin---[acetyl-CoA-carboxylase] ligase: CHL1_000039.
HCO3- <=> CO2. HCO3- + H+ <=> CO2 + H2O (R10092, EC 4.2.1.1). Catalysed by carbonic anhydrase: CHL1_003203.
Maltose <=> D-Glucose. Amylose + n D-Glucose <=> n Maltose (R05196, EC 2.4.1.25). Catalysed by 4-alpha-glucanotransferase: malQ.
O-Acetyl-L-serine <=> S-Sulfo-L-cysteine. O-Acetyl-L-serine + Thiosulfate <=> S-Sulfo-L-cysteine + Acetate (R03132, EC 2.5.1.144). Catalysed by S-sulfo-L-cysteine synthase (O-acetyl-L-serine-dependent): CHL1_001969.
Naringenin <=> Naringenin 7-O-beta-D-glucoside. Naringenin 7-O-beta-D-glucoside + H2O <=> Naringenin + beta-D-Glucose (R13081, EC 3.2.1.21). Catalysed by beta-glucosidase: CHL1_001443.
(S)-4-Hydroxymandelonitrile <=> Dhurrin. Dhurrin + H2O <=> (S)-4-Hydroxymandelonitrile + beta-D-Glucose (R10035, EC 3.2.1.21). Catalysed by beta-glucosidase: CHL1_001443.
Reduced FMN <=> Prenylated FMNH2. Dimethylallyl phosphate + Reduced FMN <=> Prenylated FMNH2 + Orthophosphate (R11225, EC 2.5.1.129). Catalysed by flavin prenyltransferase: CHL1_000350.
Molybdoenzyme molybdenum cofactor <=> Guanylyl molybdenum cofactor. Molybdoenzyme molybdenum cofactor + GTP <=> Guanylyl molybdenum cofactor + Diphosphate (R11581, EC 2.7.7.77). Catalysed by molybdenum cofactor guanylyltransferase: CHL1_000619.
Propanoate <=> Propanoyl phosphate. ATP + Propanoate <=> ADP + Propanoyl phosphate (R01353, EC 2.7.2.1). Catalysed by acetate kinase: CHL1_002092.
D-Tagatose 6-phosphate <=> D-Tagatose 1,6-bisphosphate. D-Tagatose 6-phosphate + ATP <=> D-Tagatose 1,6-bisphosphate + ADP (R03236, EC 2.7.1.11). Catalysed by 6-phosphofructokinase 1: CHL1_002573; ATP-dependent phosphofructokinase / diphosphate-dependent phosphofructokinase: CHL1_002939.
D-Tagatose 1,6-bisphosphate <=> D-Glyceraldehyde 3-phosphate. D-Tagatose 1,6-bisphosphate <=> Glycerone phosphate + D-Glyceraldehyde 3-phosphate (R01069, EC 4.1.2.40). Catalysed by tagatose 1,6-diphosphate aldolase GatY/KbaY: CHL1_002599.
D-Tagatose 6-phosphate <=> D-Tagatose 1,6-bisphosphate. CTP + D-Tagatose 6-phosphate <=> CDP + D-Tagatose 1,6-bisphosphate (R03237, EC 2.7.1.11). Catalysed by 6-phosphofructokinase 1: CHL1_002573.
D-Tagatose 6-phosphate <=> D-Tagatose 1,6-bisphosphate. UTP + D-Tagatose 6-phosphate <=> UDP + D-Tagatose 1,6-bisphosphate (R03238, EC 2.7.1.11). Catalysed by 6-phosphofructokinase 1: CHL1_002573.
D-Tagatose 6-phosphate <=> D-Tagatose 1,6-bisphosphate. ITP + D-Tagatose 6-phosphate <=> IDP + D-Tagatose 1,6-bisphosphate (R03239, EC 2.7.1.11). Catalysed by 6-phosphofructokinase 1: CHL1_002573.
Glycerone <=> Glycerone phosphate. Phosphoenolpyruvate + Glycerone <=> Pyruvate + Glycerone phosphate (R01012, EC 2.7.1.121). Catalysed by phosphoenolpyruvate---glycerone phosphotransferase subunit DhaK: CHL1_001463, CHL1_001472, dhaK (CHL1_001916), dhaK (CHL1_002875); phosphoenolpyruvate---glycerone phosphotransferase subunit DhaL: CHL1_001465, dhaL (CHL1_001915), dhaL (CHL1_002874); phosphoenolpyruvate---glycerone phosphotransferase subunit DhaM: CHL1_001914, dhaM (CHL1_002876).
Glycerone <=> Glycerol. Glycerol + NAD+ <=> Glycerone + NADH + H+ (R01034, EC 1.1.1.6). Catalysed by glycerol dehydrogenase: CHL1_001087.
Agmatine <=> N1-[(S)-3-amino-3-carboxypropyl]agmatine. N1-[(S)-3-amino-3-carboxypropyl]agmatine + NADP+ + H2O <=> Agmatine + L-Aspartate 4-semialdehyde + NADPH + H+ (R13291, EC 1.5.1.55). Catalysed by carboxyaminopropylagmatine dehydrogenase: CHL1_003228.
N1-[(S)-3-amino-3-carboxypropyl]agmatine <=> N1-(3-Aminopropyl)agmatine. N1-[(S)-3-amino-3-carboxypropyl]agmatine <=> N1-(3-Aminopropyl)agmatine + CO2 (R13284, EC 4.1.1.127). Catalysed by carboxyaminopropylagmatine decarboxylase: nspC (CHL1_003227).
3,4-Dihydroxymandelaldehyde <=> 3,4-Dihydroxyphenylethyleneglycol. 3,4-Dihydroxyphenylethyleneglycol + NAD+ <=> 3,4-Dihydroxymandelaldehyde + NADH + H+ (R04880, EC 1.1.1.1). Catalysed by alcohol dehydrogenase: CHL1_000991, CHL1_003032.
Creatinine <=> Creatine. Creatinine + H2O <=> Creatine (R01884, EC 3.5.2.10). Catalysed by creatinine amidohydrolase: CHL1_000443.
N-Methylhydantoin <=> N-Carbamoylsarcosine. ATP + N-Methylhydantoin + 2 H2O <=> ADP + Orthophosphate + N-Carbamoylsarcosine (R03187, EC 3.5.2.14). Catalysed by N-methylhydantoinase A: CHL1_000347; N-methylhydantoinase B: CHL1_000349.
3'-Phosphoadenylyl sulfate <=> Adenylyl sulfate. 3'-Phosphoadenylyl sulfate + H2O <=> Adenylyl sulfate + Orthophosphate (R00508, EC 3.1.3.7). Catalysed by bifunctional oligoribonuclease and PAP phosphatase NrnA: CHL1_001759.
Galactitol <=> Galactitol 1-phosphate. Galactitol + Protein N(pi)-phospho-L-histidine <=> Galactitol 1-phosphate + Protein histidine (R05570, EC 2.7.1.200). Catalysed by galactitol PTS system EIIA component: CHL1_000006; galactitol PTS system EIIB component: CHL1_000008.
sn-Glycerol 3-phosphate <=> Glycerone phosphate. sn-Glycerol 3-phosphate + NAD+ <=> Glycerone phosphate + NADH + H+ (R00842, EC 1.1.1.94). Catalysed by glycerol-3-phosphate dehydrogenase (NAD(P)+): CHL1_000072.
sn-Glycerol 3-phosphate <=> Glycerone phosphate. sn-Glycerol 3-phosphate + NADP+ <=> Glycerone phosphate + NADPH + H+ (R00844, EC 1.1.1.94). Catalysed by glycerol-3-phosphate dehydrogenase (NAD(P)+): CHL1_000072.
sn-Glycerol 3-phosphate <=> Glycerol. ATP + Glycerol <=> ADP + sn-Glycerol 3-phosphate (R00847, EC 2.7.1.30). Catalysed by glycerol kinase: glpK (CHL1_001471), glpK (CHL1_002575), glpK (CHL1_002593), glpK (CHL1_002870).
sn-Glycerol 3-phosphate <=> Glycerone phosphate. sn-Glycerol 3-phosphate + FAD <=> Glycerone phosphate + FADH2 (R00848, EC 1.1.5.3). Catalysed by glycerol-3-phosphate dehydrogenase: CHL1_001986, CHL1_002577, CHL1_002592, CHL1_002852.
sn-Glycerol 3-phosphate <=> 1-Acyl-sn-glycerol 3-phosphate. Acyl phosphate + sn-Glycerol 3-phosphate <=> 1-Acyl-sn-glycerol 3-phosphate + Orthophosphate (R12241, EC 2.3.1.275). Catalysed by acyl phosphate:glycerol-3-phosphate acyltransferase: plsY (CHL1_001739).
1,2-Diacyl-sn-glycerol <=> 3-D-Glucosyl-1,2-diacylglycerol. UDP-glucose + 1,2-Diacyl-sn-glycerol <=> UDP + 3-D-Glucosyl-1,2-diacylglycerol (R02689, EC 2.4.1.315). Catalysed by processive 1,2-diacylglycerol beta-glucosyltransferase: CHL1_001486, CHL1_001735.
3-D-Glucosyl-1,2-diacylglycerol <=> Diglucosyldiacylglycerol. 3-D-Glucosyl-1,2-diacylglycerol + UDP-glucose <=> Diglucosyldiacylglycerol + UDP (R04377, EC 2.4.1.315). Catalysed by processive 1,2-diacylglycerol beta-glucosyltransferase: CHL1_001486, CHL1_001735.
CDP-diacylglycerol <=> Phosphatidylglycerophosphate. CDP-diacylglycerol + sn-Glycerol 3-phosphate <=> CMP + Phosphatidylglycerophosphate (R01801, EC 2.7.8.5). Catalysed by CDP-diacylglycerol---glycerol-3-phosphate 3-phosphatidyltransferase: pgsA (CHL1_001751).
Cardiolipin <=> Phosphatidylglycerol. 2 Phosphatidylglycerol <=> Cardiolipin + Glycerol (R07390, EC 2.7.8.-). Catalysed by cardiolipin synthase A/B: cls (CHL1_000696), cls (CHL1_003038).
D-Glucose 6-phosphate <=> D-Glucose. ATP + D-Glucose <=> ADP + D-Glucose 6-phosphate (R00299, EC 2.7.1.2). Catalysed by glucokinase: CHL1_002254.
D-Glucose 6-phosphate <=> D-Fructose 6-phosphate (R00771, EC 5.3.1.9). Catalysed by glucose-6-phosphate isomerase: CHL1_001089.
Glutathione disulfide <=> Glutathione. Hydrogen peroxide + 2 Glutathione <=> Glutathione disulfide + 2 H2O (R00274, EC 1.11.1.9). Catalysed by glutathione peroxidase: CHL1_001827.
L-Fuculose 1-phosphate <=> Glycerone phosphate. L-Fuculose 1-phosphate <=> Glycerone phosphate + (S)-Lactaldehyde (R02262, EC 4.1.2.17). Catalysed by L-fuculose-phosphate aldolase: CHL1_002468.
Nitroalkane <=> Nitrite. Ethylnitronate + Oxygen + Reduced FMN <=> Acetaldehyde + Nitrite + FMN + H2O (R00025, EC 1.13.12.16). Catalysed by nitronate monooxygenase: CHL1_001801.
Peptide <=> L-Proline. Peptide + H2O <=> L-Proline + Peptide (R00135, EC 3.4.11.5). Catalysed by proline iminopeptidase: CHL1_001990.
ITP <=> IMP. ITP + H2O <=> IMP + Diphosphate (R00720, EC 3.6.1.66). Catalysed by XTP/dITP diphosphohydrolase: rdgB.
ITP <=> IDP. ATP + IDP <=> ADP + ITP (R00722, EC 2.7.4.6). Catalysed by nucleoside-diphosphate kinase: CHL1_001174, CHL1_001643.
Ethanol <=> Acetaldehyde. Ethanol + NAD+ <=> Acetaldehyde + NADH + H+ (R00754, EC 1.1.1.1). Catalysed by alcohol dehydrogenase: CHL1_000991, CHL1_003032.
D-Sorbitol <=> D-Fructose. D-Sorbitol + NAD+ <=> D-Fructose + NADH + H+ (R00875, EC 1.1.1.14). Catalysed by L-iditol 2-dehydrogenase: CHL1_000074.
D-Ribose <=> D-Ribose 5-phosphate. ATP + D-Ribose <=> ADP + D-Ribose 5-phosphate (R01051, EC 2.7.1.15). Catalysed by ribokinase: CHL1_001938.
ADP-ribose <=> D-Ribose 5-phosphate. ADP-ribose + H2O <=> AMP + D-Ribose 5-phosphate (R01054, EC 3.6.1.13, 3.6.1.-). Catalysed by ADP-ribose diphosphatase: CHL1_002808.
Butanoylphosphate <=> Butanoyl-CoA. Butanoyl-CoA + Orthophosphate <=> CoA + Butanoylphosphate (R01174, EC 2.3.1.19). Catalysed by phosphate butyryltransferase: CHL1_001743.
O-Acetyl-L-homoserine <=> L-Homocysteine. O-Acetyl-L-homoserine + Hydrogen sulfide <=> L-Homocysteine + Acetate (R01287, EC 2.5.1.49). Catalysed by O-acetylhomoserine (thiol)-lyase: CHL1_002303, CHL1_003194.
2-Oxosuccinamate <=> Oxaloacetate. 2-Oxosuccinamate + H2O <=> Oxaloacetate + Ammonia (R00348, EC 3.5.1.3). Catalysed by omega-amidase: CHL1_003037.
Deoxycytidine <=> dCMP. dCMP + H2O <=> Deoxycytidine + Orthophosphate (R01664, EC 3.1.3.5). Catalysed by 5'-nucleotidase: CHL1_000157; 5'-nucleotidase: CHL1_000026; 5'-nucleotidase / UDP-sugar diphosphatase: CHL1_002478.
Butanoylphosphate <=> Butanoic acid. ATP + Butanoic acid <=> ADP + Butanoylphosphate (R01688, EC 2.7.2.7). Catalysed by butyrate kinase: buk (CHL1_001245).
Butanoic acid <=> Butanoyl-CoA. Butanoyl-CoA + Acetate <=> Butanoic acid + Acetyl-CoA (R01179, EC 2.8.3.8). Catalysed by acetate CoA/acetoacetate CoA-transferase alpha subunit: CHL1_002675; acetate CoA/acetoacetate CoA-transferase beta subunit: CHL1_002674.
(R)-S-Lactoylglutathione <=> (R)-Lactate. (R)-S-Lactoylglutathione + H2O <=> Glutathione + (R)-Lactate (R01736, EC 3.1.2.6). Catalysed by hydroxyacylglutathione hydrolase: CHL1_002154.
O-Acetyl-L-homoserine <=> L-Homoserine. Acetyl-CoA + L-Homoserine <=> CoA + O-Acetyl-L-homoserine (R01776, EC 2.3.1.31). Catalysed by homoserine O-succinyltransferase/O-acetyltransferase: metA.
O-Acetyl-L-homoserine <=> L-Homocysteine. O-Acetyl-L-homoserine + Thiosulfate + Thioredoxin + H+ <=> L-Homocysteine + Sulfite + Thioredoxin disulfide + Acetate (R02026). Catalysed by cystathionine gamma-synthase: CHL1_002295; O-acetylhomoserine (thiol)-lyase: CHL1_002303, CHL1_003194.
(S)-Lactaldehyde <=> Methylglyoxal. (S)-Lactaldehyde + NAD+ <=> Methylglyoxal + NADH + H+ (R10715, EC 1.1.1.6). Catalysed by glycerol dehydrogenase: CHL1_001087.
Nicotinamide-beta-riboside <=> Nicotinamide D-ribonucleotide. Nicotinamide D-ribonucleotide + H2O <=> Nicotinamide-beta-riboside + Orthophosphate (R02323, EC 3.1.3.5). Catalysed by 5'-nucleotidase: CHL1_000157; 5'-nucleotidase: CHL1_000026; 5'-nucleotidase / UDP-sugar diphosphatase: CHL1_002478.
Nicotinamide D-ribonucleotide <=> NAD+. ATP + Nicotinamide D-ribonucleotide <=> Diphosphate + NAD+ (R00137, EC 2.7.7.18). Catalysed by nicotinate-nucleotide adenylyltransferase: nadD.
Propane-1,2-diol <=> Propanal. Propane-1,2-diol <=> Propanal + H2O (R02376, EC 4.2.1.28). Catalysed by propanediol dehydratase large subunit: CHL1_000939; propanediol dehydratase medium subunit: CHL1_000940; propanediol dehydratase small subunit: CHL1_000941.
Deoxyuridine <=> dUMP. dUMP + H2O <=> Deoxyuridine + Orthophosphate (R02102, EC 3.1.3.5). Catalysed by 5'-nucleotidase: CHL1_000157; 5'-nucleotidase: CHL1_000026; 5'-nucleotidase / UDP-sugar diphosphatase: CHL1_002478.
(R)-S-Lactoylglutathione <=> Methylglyoxal. (R)-S-Lactoylglutathione <=> Glutathione + Methylglyoxal (R02530, EC 4.4.1.5). Catalysed by lactoylglutathione lyase: CHL1_001718, CHL1_001795.
beta-D-Fructose 6-phosphate <=> alpha-D-Glucose 6-phosphate. alpha-D-Glucose 6-phosphate <=> beta-D-Fructose 6-phosphate (R02740, EC 5.3.1.9). Catalysed by glucose-6-phosphate isomerase: CHL1_001089.
2-Deoxy-D-ribose 5-phosphate <=> D-Glyceraldehyde 3-phosphate. 2-Deoxy-D-ribose 5-phosphate <=> D-Glyceraldehyde 3-phosphate + Acetaldehyde (R01066, EC 4.1.2.4). Catalysed by deoxyribose-phosphate aldolase: deoC (CHL1_000076), deoC (CHL1_002587).
2-Deoxy-D-ribose 5-phosphate <=> Deoxyribose. 2-Deoxy-D-ribose 5-phosphate + ADP <=> Deoxyribose + ATP (R02750, EC 2.7.1.15). Catalysed by ribokinase: CHL1_001938.
3-Oxoacyl-[acyl-carrier protein] <=> (3R)-3-Hydroxyacyl-[acyl-carrier protein]. (3R)-3-Hydroxyacyl-[acyl-carrier protein] + NADP+ <=> 3-Oxoacyl-[acyl-carrier protein] + NADPH + H+ (R02767, EC 1.1.1.100). Catalysed by 3-oxoacyl-[acyl-carrier protein] reductase: fabG, CHL1_001987, CHL1_002275.
(3R)-3-Hydroxyacyl-[acyl-carrier protein] <=> trans-2,3-Dehydroacyl-[acyl-carrier protein]. (3R)-3-Hydroxyacyl-[acyl-carrier protein] <=> trans-2,3-Dehydroacyl-[acyl-carrier protein] + H2O (R10208, EC 4.2.1.59). Catalysed by 3-hydroxyacyl-[acyl-carrier-protein] dehydratase: fabZ.
UDP-N-acetylmuramoyl-L-alanine <=> UDP-N-acetylmuramoyl-L-alanyl-D-glutamate. ATP + UDP-N-acetylmuramoyl-L-alanine + D-Glutamate <=> ADP + Orthophosphate + UDP-N-acetylmuramoyl-L-alanyl-D-glutamate (R02783, EC 6.3.2.9). Catalysed by UDP-N-acetylmuramoylalanine--D-glutamate ligase: murD (CHL1_002814).
UDP-N-acetylmuramoyl-L-alanyl-gamma-D-glutamyl-L-lysine <=> UDPMurNAc(oyl-L-Ala-D-gamma-Glu-L-Lys-D-Ala-D-Ala). ATP + UDP-N-acetylmuramoyl-L-alanyl-gamma-D-glutamyl-L-lysine + D-Alanyl-D-alanine <=> ADP + Orthophosphate + UDPMurNAc(oyl-L-Ala-D-gamma-Glu-L-Lys-D-Ala-D-Ala) (R04573, EC 6.3.2.10). Catalysed by UDP-N-acetylmuramoyl-tripeptide--D-alanyl-D-alanine ligase: CHL1_002816.
UDPMurNAc(oyl-L-Ala-D-gamma-Glu-L-Lys-D-Ala-D-Ala) <=> MurAc(oyl-L-Ala-D-gamma-Glu-L-Lys-D-Ala-D-Ala)-diphospho-undecaprenol. UDPMurNAc(oyl-L-Ala-D-gamma-Glu-L-Lys-D-Ala-D-Ala) + di-trans,poly-cis-Undecaprenyl phosphate <=> UMP + MurAc(oyl-L-Ala-D-gamma-Glu-L-Lys-D-Ala-D-Ala)-diphospho-undecaprenol (R05629, EC 2.7.8.13). Catalysed by phospho-N-acetylmuramoyl-pentapeptide-transferase: mraY.
MurAc(oyl-L-Ala-D-gamma-Glu-L-Lys-D-Ala-D-Ala)-diphospho-undecaprenol <=> Undecaprenyl-diphospho-N-acetylmuramoyl-(N-acetylglucosamine)-L-alanyl-gamma-D-glutamyl-L-lysyl-D-alanyl-D-alanine. MurAc(oyl-L-Ala-D-gamma-Glu-L-Lys-D-Ala-D-Ala)-diphospho-undecaprenol + UDP-N-acetyl-alpha-D-glucosamine <=> Undecaprenyl-diphospho-N-acetylmuramoyl-(N-acetylglucosamine)-L-alanyl-gamma-D-glutamyl-L-lysyl-D-alanyl-D-alanine + UDP (R05662, EC 2.4.1.227). Catalysed by UDP-N-acetylglucosamine--N-acetylmuramyl-(pentapeptide) pyrophosphoryl-undecaprenol N-acetylglucosamine transferase: murG.
Undecaprenyl-diphospho-N-acetylmuramoyl-(N-acetylglucosamine)-L-alanyl-gamma-D-glutamyl-L-lysyl-D-alanyl-D-alanine <=> Undecaprenyl-diphospho-N-acetylmuramoyl-(N-acetylglucosamine)-L-alanyl-D-isoglutaminyl-L-lysyl-D-alanyl-D-alanine. ATP + Undecaprenyl-diphospho-N-acetylmuramoyl-(N-acetylglucosamine)-L-alanyl-gamma-D-glutamyl-L-lysyl-D-alanyl-D-alanine + Ammonia <=> ADP + Orthophosphate + Undecaprenyl-diphospho-N-acetylmuramoyl-(N-acetylglucosamine)-L-alanyl-D-isoglutaminyl-L-lysyl-D-alanyl-D-alanine (R05030, EC 6.3.5.13). Catalysed by lipid II isoglutaminyl synthase (glutamine-hydrolysing): CHL1_001153; lipid II isoglutaminyl synthase (glutamine-hydrolysing): CHL1_001152.
XTP <=> Xanthosine 5'-phosphate. XTP + H2O <=> Xanthosine 5'-phosphate + Diphosphate (R02720, EC 3.6.1.66). Catalysed by XTP/dITP diphosphohydrolase: rdgB.
Pantetheine <=> Pantetheine 4'-phosphate. ATP + Pantetheine <=> ADP + Pantetheine 4'-phosphate (R02971, EC 2.7.1.33). Catalysed by type III pantothenate kinase: CHL1_000510.
UDP-N-acetylmuramoyl-L-alanine <=> UDP-N-acetylmuramate. ATP + UDP-N-acetylmuramate + L-Alanine <=> ADP + Orthophosphate + UDP-N-acetylmuramoyl-L-alanine (R03193, EC 6.3.2.8). Catalysed by UDP-N-acetylmuramate--alanine ligase: murC (CHL1_000487).
O-Acetyl-L-homoserine <=> L-Cystathionine. O-Acetyl-L-homoserine + L-Cysteine <=> L-Cystathionine + Acetate (R03217, EC 2.5.1.48). Catalysed by cystathionine gamma-synthase: CHL1_002295.
2-Carboxy-2,5-dihydro-5-oxofuran-2-acetate <=> 2-Oxo-2,3-dihydrofuran-5-acetate. 2-Carboxy-2,5-dihydro-5-oxofuran-2-acetate <=> 2-Oxo-2,3-dihydrofuran-5-acetate + CO2 (R03470, EC 4.1.1.44). Catalysed by 4-carboxymuconolactone decarboxylase: CHL1_001365, CHL1_003429.
2',3'-Cyclic AMP <=> 3'-AMP. 2',3'-Cyclic AMP + H2O <=> 3'-AMP (R03537, EC 3.1.4.16). Catalysed by 2',3'-cyclic-nucleotide 2'-phosphodiesterase: CHL1_001747.
2',3'-Cyclic UMP <=> 3'-UMP. 2',3'-Cyclic UMP + H2O <=> 3'-UMP (R03538, EC 3.1.4.16). Catalysed by 2',3'-cyclic-nucleotide 2'-phosphodiesterase: CHL1_001747.
Carbamate <=> Carbamoyl phosphate. ATP + Carbamate <=> ADP + Carbamoyl phosphate (R01395, EC 6.3.5.5). Catalysed by carbamoyl-phosphate synthase large subunit: carB; carbamoyl-phosphate synthase small subunit: carA.
D-Allose 6-phosphate <=> D-Allulose 6-phosphate (R09030, EC 5.3.1.6). Catalysed by ribose 5-phosphate isomerase B: rpiB, CHL1_002878.
Glutaminyl-tRNA <=> L-Glutamine. ATP + L-Glutamine + tRNA(Gln) <=> AMP + Diphosphate + Glutaminyl-tRNA (R03652, EC 6.1.1.18). Catalysed by glutaminyl-tRNA synthetase: CHL1_001147.
Phylloquinone <=> Phylloquinol. Phylloquinone + NADH + H+ <=> Phylloquinol + NAD+ (R03816, EC 1.6.5.2). Catalysed by NAD(P)H dehydrogenase (quinone): CHL1_001170.
Glutaminyl-tRNA <=> L-Glutamyl-tRNA(Gln). Glutaminyl-tRNA + L-Glutamate + Orthophosphate + ADP <=> L-Glutamyl-tRNA(Gln) + L-Glutamine + ATP + H2O (R03905, EC 6.3.5.7). Catalysed by aspartyl-tRNA(Asn)/glutamyl-tRNA(Gln) amidotransferase subunit A: gatA (CHL1_000273); aspartyl-tRNA(Asn)/glutamyl-tRNA(Gln) amidotransferase subunit B: gatB (CHL1_000274); aspartyl-tRNA(Asn)/glutamyl-tRNA(Gln) amidotransferase subunit C: gatC (CHL1_000272); glutamyl-tRNA(Gln) amidotransferase subunit D: CHL1_002851.
L-Glutamyl-tRNA(Gln) <=> L-Glutamate. ATP + L-Glutamate + tRNA(Gln) <=> AMP + Diphosphate + L-Glutamyl-tRNA(Gln) (R03651, EC 6.1.1.24). Catalysed by nondiscriminating glutamyl-tRNA synthetase: gltX.
2',3'-Cyclic CMP <=> 3'-CMP. 2',3'-Cyclic CMP + H2O <=> 3'-CMP (R03929, EC 3.1.4.16). Catalysed by 2',3'-cyclic-nucleotide 2'-phosphodiesterase: CHL1_001747.
Phenylpropanoate <=> trans-Cinnamate. Phenylpropanoate + NAD+ <=> trans-Cinnamate + NADH + H+ (R02252, EC 1.3.1.31). Catalysed by 2-enoate reductase: CHL1_003051.
L-Selenocysteine <=> L-Selenocystathionine. O-Phosphorylhomoserine + L-Selenocysteine <=> L-Selenocystathionine + Orthophosphate (R04944, EC 2.5.1.48). Catalysed by cystathionine gamma-synthase: CHL1_002295.
L-Selenocystathionine <=> Selenohomocysteine. L-Selenocystathionine + H2O <=> Selenohomocysteine + Ammonia + Pyruvate (R04941, EC 4.4.1.13). Catalysed by cysteine-S-conjugate beta-lyase: CHL1_002300; cysteine-S-conjugate beta-lyase: CHL1_002294.
Selenohomocysteine <=> L-Selenomethionine. Selenohomocysteine + 5-Methyltetrahydropteroyltri-L-glutamate <=> L-Selenomethionine + Tetrahydropteroyltri-L-glutamate (R09365, EC 2.1.1.13). Catalysed by 5-methyltetrahydrofolate--homocysteine methyltransferase: CHL1_000704, CHL1_000720.
L-Selenomethionine <=> Selenomethionyl-tRNA(Met). ATP + L-Selenomethionine + tRNA(Met) <=> AMP + Diphosphate + Selenomethionyl-tRNA(Met) (R04773, EC 6.1.1.10). Catalysed by methionyl-tRNA synthetase: metG (CHL1_003631).
L-Selenocysteine <=> L-Selenocystathionine. O-Succinyl-L-homoserine + L-Selenocysteine <=> L-Selenocystathionine + Succinate (R04946, EC 2.5.1.48). Catalysed by cystathionine gamma-synthase: CHL1_002295.
2',3'-Cyclic GMP <=> Guanosine 3'-phosphate. 2',3'-Cyclic GMP + H2O <=> Guanosine 3'-phosphate (R05135, EC 3.1.4.16). Catalysed by 2',3'-cyclic-nucleotide 2'-phosphodiesterase: CHL1_001747.
trans-3-Chloroallyl aldehyde <=> trans-3-Chloro-2-propene-1-ol. trans-3-Chloro-2-propene-1-ol + NAD+ <=> trans-3-Chloroallyl aldehyde + NADH + H+ (R05233, EC 1.1.1.1). Catalysed by alcohol dehydrogenase: CHL1_000991, CHL1_003032.
cis-3-Chloroallyl aldehyde <=> cis-3-Chloro-2-propene-1-ol. cis-3-Chloro-2-propene-1-ol + NAD+ <=> cis-3-Chloroallyl aldehyde + NADH + H+ (R05234, EC 1.1.1.1). Catalysed by alcohol dehydrogenase: CHL1_000991, CHL1_003032.
Cobalt-precorrin 3 <=> Cobalt-precorrin 4. Cobalt-precorrin 3 + S-Adenosyl-L-methionine <=> Cobalt-precorrin 4 + S-Adenosyl-L-homocysteine (R05809, EC 2.1.1.131). Catalysed by precorrin-3B C17-methyltransferase / cobalt-factor III methyltransferase: cobJ.
L-Allothreonine <=> Glycine. L-Allothreonine <=> Glycine + Acetaldehyde (R06171, EC 4.1.2.48). Catalysed by threonine aldolase: ltaE.
(R)-Lipoate <=> Lipoyl-AMP. ATP + (R)-Lipoate <=> Diphosphate + Lipoyl-AMP (R07770, EC 6.3.1.20). Catalysed by lipoate---protein ligase: CHL1_000048, CHL1_002504, CHL1_002594.
Linamarin <=> Acetone cyanohydrin. Linamarin + H2O <=> Acetone cyanohydrin + beta-D-Glucose (R10040, EC 3.2.1.21). Catalysed by beta-glucosidase: CHL1_001443.
Propane-1,2-diol <=> Hydroxyacetone. Propane-1,2-diol + NAD+ <=> Hydroxyacetone + NADH + H+ (R10717, EC 1.1.1.6). Catalysed by glycerol dehydrogenase: CHL1_001087.
(S)-2-Aminobutanoate <=> 2-Oxobutanoate. (S)-2-Aminobutanoate + 2-Oxoglutarate <=> 2-Oxobutanoate + L-Glutamate (R10991, EC 2.6.1.42). Catalysed by branched-chain amino acid aminotransferase: CHL1_001631, CHL1_003085.
(S)-2-Aminobutanoate <=> gamma-L-Glutamyl-L-2-aminobutyrate. ATP + L-Glutamate + (S)-2-Aminobutanoate <=> ADP + Orthophosphate + gamma-L-Glutamyl-L-2-aminobutyrate (R10993, EC 6.3.2.2). Catalysed by glutamate---cysteine ligase: gshAB.
(R)-Lipoate <=> Enzyme N6-(lipoyl)lysine. ATP + (R)-Lipoate + [Lipoyl-carrier protein]-L-lysine <=> Protein N6-(lipoyl)lysine + AMP + Diphosphate (R11143, EC 6.3.1.20). Catalysed by lipoate---protein ligase: CHL1_000048, CHL1_002504, CHL1_002594.
Acyl-[acyl-carrier protein] <=> Acyl phosphate. Acyl-[acyl-carrier protein] + Orthophosphate <=> Acyl phosphate + Acyl-carrier protein (R12240, EC 2.3.1.274). Catalysed by phosphate acyltransferase: plsX (CHL1_002089).
(R)-Lipoate <=> Lipoylprotein. ATP + (R)-Lipoate + Glycine cleavage system H <=> Lipoylprotein + AMP + Diphosphate (R12433, EC 6.3.1.20). Catalysed by lipoate---protein ligase: CHL1_000048, CHL1_002504, CHL1_002594.
Dihydrolipoate <=> Dihydrolipoyl-AMP. ATP + Dihydrolipoate <=> Dihydrolipoyl-AMP + Diphosphate (R12434). Catalysed by lipoate---protein ligase: CHL1_000048, CHL1_002504, CHL1_002594.
Daidzin <=> Daidzein. Daidzin + H2O <=> Daidzein + beta-D-Glucose (R13051, EC 3.2.1.21). Catalysed by beta-glucosidase: CHL1_001443.
Acyl-[acyl-carrier protein] + Malonyl-[acyl-carrier protein] <=> 3-Oxoacyl-[acyl-carrier protein] + CO2 + Acyl-carrier protein (R02768, EC 2.3.1.179). Catalysed by 3-oxoacyl-[acyl-carrier-protein] synthase II: fabF.

Other genes on the map
atpB (CHL1_000189): F-type H+-transporting ATPase subunit a [K02108]
atpF (CHL1_000193): F-type H+-transporting ATPase subunit b [K02109]
atpE (CHL1_000190): F-type H+-transporting ATPase subunit c [K02110]
atpE (CHL1_000191): F-type H+-transporting ATPase subunit c [K02110]
atpE (CHL1_000192): F-type H+-transporting ATPase subunit c [K02110]
atpA (CHL1_000195): F0F1 ATP synthase subunit alpha [K02111; EC 7.1.2.2, 7.2.2.1]
atpD (CHL1_000197): F0F1 ATP synthase subunit beta [K02112; EC 7.1.2.2, 7.2.2.1]
CHL1_000194: F0F1 ATP synthase subunit delta [K02113]
atpC (CHL1_000198): F-type H+-transporting ATPase subunit epsilon [K02114]
atpG (CHL1_000196): F-type H+-transporting ATPase subunit gamma [K02115]
CHL1_001142: V-type ATP synthase subunit A [K02117; EC 7.1.2.2, 7.2.2.1]
CHL1_003292: glycosyltransferase family 4 protein [K03280; EC 2.4.1.56]
CHL1_002265: NAD(P)/FAD-dependent oxidoreductase [K03885; EC 1.6.5.9]
CHL1_002175: transglycosylase domain-containing protein [K05366; EC 2.4.99.28, 3.4.16.4]
CHL1_002419: D-alanyl-D-alanine carboxypeptidase [K07258; EC 3.4.16.4]
CHL1_002696: M15 family metallopeptidase [K07260; EC 3.4.17.14]
CHL1_002817: PASTA domain-containing protein [K08384]
CHL1_002845: methylenetetrahydrofolate reductase (NADH) small subunit [K25007]
rsxC (CHL1_002846): ion-translocating oxidoreductase complex subunit C [K25008; EC 7.-.-.-]

Modules complete in this genome
Valine/isoleucine biosynthesis, pyruvate => valine / 2-oxobutanoate => isoleucine (M00019)
Cysteine biosynthesis, serine => cysteine (M00021)
Shikimate pathway, phosphoenolpyruvate + erythrose-4P => chorismate (M00022)
Tryptophan biosynthesis, chorismate => tryptophan (M00023)
Phenylalanine biosynthesis, chorismate => phenylpyruvate => phenylalanine (M00024)
Tyrosine biosynthesis, chorismate => HPP => tyrosine (M00025)
Histidine biosynthesis, PRPP => histidine (M00026)
Ornithine biosynthesis, glutamate => ornithine (M00028)
Adenine ribonucleotide biosynthesis, IMP => ADP,ATP (M00049)
Guanine ribonucleotide biosynthesis, IMP => GDP,GTP (M00050)
Pyrimidine ribonucleotide biosynthesis, UMP => UDP/UTP,CDP/CTP (M00052)
Polyamine biosynthesis, arginine => agmatine => putrescine => spermidine (M00133)
C1-unit interconversion, prokaryotes (M00140)
Citrate cycle, first carbon oxidation, oxaloacetate => 2-oxoglutarate (M00010)
Glycolysis, core module involving three-carbon compounds (M00002)
PRPP biosynthesis, ribose-5P => PRPP (M00005)
Glycolysis (Embden-Meyerhof pathway), glucose => pyruvate (M00001)
NAD biosynthesis, aspartate => quinolinate => NAD (M00115)
Reductive acetyl-CoA pathway (Wood-Ljungdahl pathway) (M00377)
Proline biosynthesis, glutamate => proline (M00015)
Methionine biosynthesis, aspartate => homoserine => methionine (M00017)
Threonine biosynthesis, aspartate => homoserine => threonine (M00018)
Coenzyme A biosynthesis, pantothenate => CoA (M00120)
UDP-Glc biosynthesis, Glc => UDP-Glc (M00549)
Isoleucine biosynthesis, threonine => 2-oxobutanoate => isoleucine (M00570)
F-type ATPase, prokaryotes and chloroplasts (M00157)
Phosphate acetyltransferase-acetate kinase pathway, acetyl-CoA => acetate (M00579)
Leucine biosynthesis, 2-oxoisovalerate => 2-oxoisocaproate (M00432)
Fatty acid biosynthesis, initiation (M00082)
Fatty acid biosynthesis, elongation (M00083)
Pyruvate oxidation, pyruvate => acetyl-CoA (M00307)
Nitrogen fixation, nitrogen => ammonia (M00175)
Arginine biosynthesis, ornithine => arginine (M00844)
dTDP-L-Rha biosynthesis, Glc-1P => dTDP-L-Rha (M00793)
Glycogen biosynthesis, glucose-1P => glycogen/starch (M00854)
Lipoic acid biosynthesis, plants and bacteria, octanoyl-ACP => dihydrolipoyl-E2/H (M00881)
UDP-L-FucNAc biosynthesis, UDP-GlcNAc => UDP-L-FucNAc (M00923)
UDP-GlcNAc biosynthesis, prokaryotes, Fru-6P => UDP-GlcNAc (M00909)
Thiamine salvage pathway, HMP/HET => TMP (M00899)
Cobalamin biosynthesis, anaerobic, uroporphyrinogen III => sirohydrochlorin => cobyrinate a,c-diamide (M00924)
UDP-MurNAc biosynthesis, Fru-6P => UDP-MurNAc (M00995)
UDP-GlcA/GalA biosynthesis, UDP-Glc => UDP-GlcA => UDP-GalA (M00999)

Related pathways
Glycolysis / Gluconeogenesis; Citrate cycle (TCA cycle); Pentose phosphate pathway; Pentose and glucuronate interconversions; Fructose and mannose metabolism; Galactose metabolism; Ascorbate and aldarate metabolism; Fatty acid biosynthesis; Ubiquinone and other terpenoid-quinone biosynthesis; Oxidative phosphorylation; Arginine biosynthesis; Purine metabolism; Pyrimidine metabolism; Alanine, aspartate and glutamate metabolism; Glycine, serine and threonine metabolism; Monobactam biosynthesis; Cysteine and methionine metabolism; Valine, leucine and isoleucine degradation; Valine, leucine and isoleucine biosynthesis; Lysine biosynthesis; Lysine degradation; Arginine and proline metabolism; Carbapenem biosynthesis; Histidine metabolism; Tyrosine metabolism; Phenylalanine metabolism; Benzoate degradation; Phenylalanine, tyrosine and tryptophan biosynthesis; Novobiocin biosynthesis; beta-Alanine metabolism; Taurine and hypotaurine metabolism; Selenocompound metabolism; Cyanoamino acid metabolism; D-Amino acid metabolism; Glutathione metabolism; Starch and sucrose metabolism; Amino sugar and nucleotide sugar metabolism; Streptomycin biosynthesis; Polyketide sugar unit biosynthesis; Acarbose and validamycin biosynthesis; Lipopolysaccharide biosynthesis; O-Antigen nucleotide sugar biosynthesis; Exopolysaccharide biosynthesis; Peptidoglycan biosynthesis; Teichoic acid biosynthesis; Glycerolipid metabolism; Glycerophospholipid metabolism; Pyruvate metabolism; Chloroalkane and chloroalkene degradation; Naphthalene degradation; Aminobenzoate degradation; Glyoxylate and dicarboxylate metabolism; Nitrotoluene degradation; Propanoate metabolism; Butanoate metabolism; C5-Branched dibasic acid metabolism; One carbon pool by folate; Methane metabolism; Carbon fixation pathways in prokaryotes; Thiamine metabolism; Riboflavin metabolism; Vitamin B6 metabolism; Nicotinate and nicotinamide metabolism; Pantothenate and CoA biosynthesis; Biotin metabolism; Lipoic acid metabolism; Folate biosynthesis; Porphyrin metabolism; Terpenoid backbone biosynthesis; Limonene degradation; Carotenoid biosynthesis; Nitrogen metabolism; Sulfur metabolism; Degradation of flavonoids; Biosynthesis of various plant secondary metabolites
